Path2Models BMID000000140251: Fructose and mannose metabolism
Organism: Desulfovibrio vulgaris subsp. vulgaris (strain DP4)
19 reactions and 27 genes.
The model assigns no subsystems; reactions are grouped by the KEGG pathway of their KEGG reaction, so a group may be only a fragment of its pathway. Arrows are two-way because the pipeline did not curate directions.

- D-fructofuranose 1,6-bisphosphate(4-) ⇌ D-glyceraldehyde 3-phosphate + glycerone phosphate in the intracellular. D-fructose-1,6-bisphosphate D-glyceraldehyde-3-phosphate-lyase (glycerone-phosphate-forming) (EC 4.1.2.13), encoded by Dvul_1089 or Dvul_2477 or MetaCyc_GHS0_1129_MONOMER or MetaCyc_GHS0_2543_MONOMER.
- glycerone phosphate ⇌ D-glyceraldehyde 3-phosphate in the intracellular. D-glyceraldehyde-3-phosphate aldose-ketose-isomerase (EC 5.3.1.1), encoded by Dvul_1410 or MetaCyc_GHS0_1455_MONOMER.
- D-glyceraldehyde + glycerone phosphate ⇌ D-fructofuranose 1-phosphate(2-) in the intracellular. D-Fructose 1-phosphate D-glyceraldehyde-3-phosphate-lyase (EC 4.1.2.13), encoded by Dvul_1089 or Dvul_2477 or MetaCyc_GHS0_1129_MONOMER or MetaCyc_GHS0_2543_MONOMER.
- 2 H(+) + Protein histidine + D-fructofuranose 1-phosphate(2-) ⇌ beta-D-fructofuranose + Protein N(pi)-phospho-L-histidine in the intracellular. Protein-N(pai)-phosphohistidine:sugar N(pai)-phosphotransferase (EC 2.7.1.69), encoded by Dvul_2007.
- 2 H(+) + D-mannopyranose 6-phosphate(2-) + Protein histidine ⇌ D-mannopyranose + Protein N(pi)-phospho-L-histidine in the intracellular. Protein-N(pai)-phosphohistidine:sugar N(pai)-phosphotransferase (EC 2.7.1.69), encoded by Dvul_1499 or Dvul_1500 or Dvul_1501 or Dvul_2150.
- H(+) + D-mannopyranose 6-phosphate(2-) + ADP ⇌ D-mannopyranose + ATP in the intracellular. ATP:D-mannose 6-phosphotransferase (EC 2.7.1.1, 2.7.1.7), encoded by Dvul_1499 or Dvul_1500 or Dvul_1501 or Dvul_2150.
- H(+) + ADP + D-fructofuranose 1-phosphate(2-) ⇌ beta-D-fructofuranose + ATP in the intracellular. ATP:D-fructose 1-phosphotransferase (EC 2.7.1.3), encoded by Dvul_2007.
- (S)-lactaldehyde + glycerone phosphate ⇌ L-fuculose 1-phosphate(2-) in the intracellular. L-Fuculose-1-phosphate lactaldehyde-lyase (EC 4.1.2.17), encoded by Dvul_2810.
- H(+) + D-fructofuranose 1,6-bisphosphate(4-) + ADP ⇌ ATP + beta-D-fructofuranose 6-phosphate(2-) in the intracellular. ATP:D-fructose-6-phosphate 1-phosphotransferase (EC 2.7.1.11), encoded by Dvul_1167 or Dvul_1321 or Dvul_1592 or MetaCyc_GHS0_1208_MONOMER.
- H2O + D-fructofuranose 1,6-bisphosphate(4-) ⇌ beta-D-fructofuranose 6-phosphate(2-) + phosphate in the intracellular. D-Fructose-1,6-bisphosphate 1-phosphohydrolase (EC 3.1.3.11), encoded by Dvul_1321 or Dvul_1592 or Dvul_1167 or MetaCyc_GHS0_1365_MONOMER or MetaCyc_GHS0_1644_MONOMER.
- H2O + beta-D-fructofuranose 2,6-bisphosphate(4-) ⇌ beta-D-fructofuranose 6-phosphate(2-) + phosphate in the intracellular. beta-D-fructose-2,6-bisphosphate 2-phosphohydrolase (EC 3.1.3.25, 3.1.3.46), encoded by Dvul_0238.
- beta-D-fructofuranose 6-phosphate(2-) ⇌ D-mannopyranose 6-phosphate(2-) in the intracellular. D-mannose-6-phosphate aldose-ketose-isomerase (EC 5.3.1.8), encoded by Dvul_2267 or MetaCyc_GHS0_2331_MONOMER.
- alpha-D-mannose 1-phosphate(2-) ⇌ D-mannopyranose 6-phosphate(2-) in the intracellular. D-mannose 6-phosphate 1,6-phosphomutase (EC 5.4.2.8), encoded by Dvul_2278 or MetaCyc_GHS0_2342_MONOMER.
- H(+) + D-fructofuranose 1,6-bisphosphate(4-) + phosphate ⇌ diphosphate(3-) + beta-D-fructofuranose 6-phosphate(2-) in the intracellular. diphosphate:D-fructose-6-phosphate 1-phosphotransferase (EC 2.7.1.90), encoded by Dvul_1167 or Dvul_1321 or Dvul_1592 or MetaCyc_GHS0_1208_MONOMER.
- H(+) + GTP + alpha-D-mannose 1-phosphate(2-) ⇌ diphosphate(3-) + GDP-alpha-D-mannose in the intracellular. GTP:alpha-D-mannose-1-phosphate guanylyltransferase (EC 2.7.7.13), encoded by Dvul_2267 or MetaCyc_GHS0_2331_MONOMER.
- H2O + GDP-4-dehydro-6-deoxy-alpha-D-mannose(2-) ⇌ GDP-alpha-D-mannose in the intracellular. GDP-mannose 4,6-hydro-lyase (GDP-4-dehydro-6-deoxy-D-mannose-forming) (EC 4.2.1.47), encoded by Dvul_2488 or MetaCyc_GHS0_2555_MONOMER.
- H(+) + GDP-alpha-D-mannose + phosphate ⇌ H(+) + GDP(2-) + alpha-D-mannose 1-phosphate(2-) in the intracellular. GDP:D-mannose-1-phosphate guanylyltransferase (EC 2.7.7.22), encoded by Dvul_2267 or MetaCyc_GHS0_2331_MONOMER.
- H2O + 2 NAD(+) + GDP-alpha-D-mannose ⇌ 3 H(+) + 2 NADH(2-) + GDP-D-mannuronate in the intracellular. GDP-D-mannose:NAD+ 6-oxidoreductase (EC 1.1.1.132), encoded by MetaCyc_GHS0_213_MONOMER.
- H(+) + GDP-4-dehydro-6-deoxy-alpha-D-mannose(2-) + NADPH ⇌ GDP-beta-L-fucose(2-) + NADP(+) in the intracellular. GDP-L-fucose:NADP+ 4-oxidoreductase (3,5-epimerizing) (EC 1.1.1.271), encoded by Dvul_2872.